One subsystem of lane122s000519_bin.2.s (franciscozorrilla/soil_auxo), a genome-scale metabolic model of an organism or community that the file does not name: 6 reactions and 6 genes.
The model file names no subsystems; reactions are grouped by the subsystem or pathway that their identifiers have in BiGG, VMH, KEGG or MetaCyc, so a group may be only a fragment of its pathway.

reaction | equation | compartment | EC | gene rule | PMID
Histidinol-phosphatase | H2O + L-Histidinol phosphate => L-Histidinol + Phosphate | cytosol | 3.1.3.15 | NODE_4_length_238119_cov_77_412310_132 | -
Histidinol dehydrogenase | H2O + L-Histidinol + 2 NAD+ => 3 H+ + L-Histidine + 2 NADH | cytosol | 1.1.1.23 | NODE_1_length_853921_cov_84_003566_370 | -
1-(5-phosphoribosyl)-5-[(5-phosphoribosylamino)methylideneamino)imidazole-4-carboxamide isomerase | 1-(5-Phosphoribosyl)-5-[(5-phosphoribosylamino)methylideneamino]imidazole-4-carboxamide <=> 5-[(5-phospho-1-deoxyribulos-1-ylamino)methylideneamino]-1-(5-phosphoribosyl)imidazole-4-carboxamide | cytosol | 5.3.1.16 | NODE_1_length_853921_cov_84_003566_367 | -
Phosphoribosylpyrophosphate synthetase | ATP + Alpha-D-Ribose 5-phosphate <=> AMP + H+ + 5-Phospho-alpha-D-ribose 1-diphosphate | cytosol | 2.7.6.1 | NODE_12_length_55288_cov_87_923475_32 | -
ATP phosphoribosyltransferase | ATP + 5-Phospho-alpha-D-ribose 1-diphosphate => Diphosphate + 1-(5-Phosphoribosyl)-ATP | cytosol | 2.4.2.17 | NODE_1_length_853921_cov_84_003566_371 | -
Phosphoribosyl-ATP pyrophosphatase | H2O + 1-(5-Phosphoribosyl)-ATP => H+ + Diphosphate + 1-(5-Phosphoribosyl)-AMP | cytosol | 3.6.1.31 | NODE_1_length_853921_cov_84_003566_365 | -

Genes: NODE_1_length_853921_cov_84_003566_371, NODE_1_length_853921_cov_84_003566_370, NODE_4_length_238119_cov_77_412310_132, NODE_1_length_853921_cov_84_003566_365, NODE_1_length_853921_cov_84_003566_367, NODE_12_length_55288_cov_87_923475_32

Subsystem: Histidine metabolism